One subsystem of Lactobacillus plantarum strain Nizo2262 (Tjmoutinho/Lactobacillus), a genome-scale metabolic model of Lactiplantibacillus plantarum: 4 reactions and 6 genes.
The model file names no subsystems; reactions are grouped by the subsystem or pathway that their identifiers have in BiGG, VMH, KEGG or MetaCyc, so a group may be only a fragment of its pathway.

- Palmitoyl-CoA + Retinol ⇌ CoA + Retinol palmitate in the cytosol. Palmitoyl-CoA:retinol O-acyltransferase (EC 2.3.1.76), encoded by 1590_._236_._peg_._2016.
- Retinol + Acyl-CoA ⇌ CoA + H+ + Retinyl ester in the cytosol. Acyl-CoA:retinol O-acyltransferase (EC 2.3.1.76), encoded by 1590_._236_._peg_._2016.
- NAD + Retinol ⇌ NADH + H+ + Retinal in the cytosol. Retinol:NAD+ oxidoreductase (EC 1.1.1.1, 1.1.1.105), encoded by 1590_._236_._peg_._1317 or 1590_._236_._peg_._184 or 1590_._236_._peg_._2362 or 1590_._236_._peg_._2525 or 1590_._236_._peg_._491.
- Palmitoyl-CoA + 11-cis-Retinol ⇌ CoA + 11-cis-Retinyl palmitate in the cytosol. Palmitoyl-CoA:retinol O-acyltransferase (EC 2.3.1.76), encoded by 1590_._236_._peg_._2016.

Subsystem: Retinol metabolism